# Cardiolipin Biosynthesis CL(i-14:0/a-13:0/a-15:0/i-24:0)[rac] (PW364242)

Organism: Homo sapiens
Category: Metabolic

## Summary
Cardiolipin (CL) is an important component of the inner mitochondrial membrane where it constitutes about 20% of the total lipid composition. It is essential for the optimal function of numerous enzymes that are involved in mitochondrial energy metabolism (Wikipedia). Cardiolipin biosynthesis occurs mainly in the mitochondria, but there also exists an alternative synthesis route for CDP-diacylglycerol that takes place in the endoplasmic reticulum. This second route may supplement this pathway. All membrane-localized enzymes are coloured dark green in the image. First, dihydroxyacetone phosphate (or glycerone phosphate) from glycolysis is used by the cytosolic enzyme glycerol-3-phosphate dehydrogenase [NAD(+)] to synthesize sn-glycerol 3-phosphate. Second, the mitochondrial outer membrane enzyme glycerol-3-phosphate acyltransferase esterifies an acyl-group to the sn-1 position of sn-glycerol 3-phosphate to form 1-acyl-sn-glycerol 3-phosphate (lysophosphatidic acid or LPA). Third, the enzyme 1-acyl-sn-glycerol-3-phosphate acyltransferase converts LPA into phosphatidic acid (PA or 1,2-diacyl-sn-glycerol 3-phosphate) by esterifying an acyl-group to the sn-2 position of the glycerol backbone. PA is then transferred to the inner mitochondrial membrane to continue cardiolipin synthesis. Fourth, magnesium-dependent phosphatidate cytidylyltransferase catalyzes the conversion of PA into CDP-diacylglycerol. Fifth, CDP-diacylglycerol--glycerol-3-phosphate 3-phosphatidyltransferase synthesizes phosphatidylglycerophosphate (PGP). Sixth, phosphatidylglycerophosphatase and protein-tyrosine phosphatase dephosphorylates PGP to form phosphatidylglycerol (PG). Last, cardiolipin synthase catalyzes the synthesis of cardiolipin by transferring a phosphatidyl group from a second CDP-diacylglycerol to PG. It requires a divalent metal cation cofactor.

## Proteins
Glycerol-3-phosphate dehydrogenase [NAD(+)], cytoplasmic (GPD1, P21695); 1-Acyl-sn-glycerol-3-phosphate acyltransferase epsilon (AGPAT5, Q9NUQ2); Phosphatidate cytidylyltransferase 2 (CDS2, O95674); CDP-diacylglycerol--glycerol-3-phosphate 3-phosphatidyltransferase, mitochondrial (PGS1, Q32NB8); Phosphatidylglycerophosphatase and protein-tyrosine phosphatase 1 (PTPMT1, Q8WUK0); Cardiolipin synthase (CRLS1, Q9UJA2); Glycerol-3-phosphate acyltransferase

## Genes in the diagram
GPAM

## Metabolites
Anteisotridecanoyl-CoA; CDP-DG(a-15:0/i-24:0); CDP-DG(i-14:0/a-13:0); Coenzyme A; Cytidine monophosphate; Cytidine triphosphate; Dihydroxyacetone phosphate; Glycerol 3-phosphate; Hydrogen Ion; Isotetradecanoyl-CoA; LysoPA(i-14:0/0:0); NAD; NADH; PA(i-14:0/a-13:0); PG(16:0/16:0); PGP(i-14:0/a-13:0); Phosphate; Pyrophosphate; Water

## Reactions among these elements
1. Dihydroxyacetone phosphate + NADH => Glycerol 3-phosphate + NAD; enzyme: Glycerol-3-phosphate dehydrogenase [NAD(+)], cytoplasmic (GPD1)
2. Isotetradecanoyl-CoA + Glycerol 3-phosphate => Coenzyme A + LysoPA(i-14:0/0:0); enzyme: Glycerol-3-phosphate acyltransferase (GPAM)
3. LysoPA(i-14:0/0:0) + Anteisotridecanoyl-CoA => PA(i-14:0/a-13:0) + Coenzyme A; enzyme: 1-Acyl-sn-glycerol-3-phosphate acyltransferase epsilon (AGPAT5)
4. Cytidine triphosphate + PA(i-14:0/a-13:0) => Pyrophosphate + CDP-DG(i-14:0/a-13:0); enzyme: Phosphatidate cytidylyltransferase 2 (CDS2)
5. CDP-DG(i-14:0/a-13:0) + Glycerol 3-phosphate => PGP(i-14:0/a-13:0) + Cytidine monophosphate; enzyme: CDP-diacylglycerol--glycerol-3-phosphate 3-phosphatidyltransferase, mitochondrial (PGS1)

## References
PMID 16678169, PMID 21173190, PMID 22409430, PMID 18238778, PMID 16460752